AGORA2 Mycobacterium avium subsp paratuberculosis S397: Glutathione metabolism
Organism: Mycobacterium avium subsp paratuberculosis S397
11 reactions and 16 genes.
Reactions are grouped by the subsystem they have in other AGORA2 strains.

1. (5-Glutamyl)-peptide:amino-acid 5-glutamyltransferase, EC 2.3.2.2
   L-3-Cyanoalanine + L-glutamate + H+ <-> gamma-Glutamyl-beta-cyanoalanine + H2O  (cytoplasm)
   Genes: MAPS_RS17840 or MAPS_RS17845

2. (5-Glutamyl)-peptide:amino-acid 5-glutamyltransferase, EC 2.3.2.2
   L-3-Cyanoalanine + L-glutamate + 2 H+ -> gamma-Glutamyl-3-aminopropiononitrile + CO2 + H2O  (cytoplasm)
   Genes: MAPS_RS17845 or MAPS_RS17840

3. Alanyl Aminopeptidase (Cys-Gly), EC 3.4.11.1, 3.4.11.2, 3.4.11.23, 3.4.13.-, 3.4.13.18
   L-cysteinylglycine + H2O -> L-cysteine + Glycine  (cytoplasm)
   Genes: MAPS_RS06850 or MAPS_RS14630 or MAPS_RS01125 or MAPS_RS02655 or MAPS_RS18200

4. Gamma-Glutamylcysteine Synthetase, EC 6.3.2.2
   ATP + L-cysteine + L-glutamate -> ADP + gamma-L-Glutamyl-L-cysteine + H+ + phosphate  (cytoplasm)
   Genes: WP_015632730.1

5. Glutathione Synthetase, EC 6.3.2.3
   ATP + gamma-L-Glutamyl-L-cysteine + Glycine -> ADP + Reduced glutathione + H+ + phosphate  (cytoplasm)

6. Glutathione: 15-HPETE oxidoreductase
   15(S)-HPETE(1-) + 2 Reduced glutathione <-> Oxidized glutathione + H2O + (15S)-15-Hydroxy-5,8,11-cis-13-trans-eicosatetraenoate  (cytoplasm)
   Genes: WP_016705906.1 or MAPS_RS12370

7. Glutathione Peroxidase, EC 1.11.1.9
   2 Reduced glutathione + Hydrogen peroxide -> Oxidized glutathione + 2 H2O  (cytoplasm)
   Genes: MAPS_RS12370 or WP_016705906.1 or MAPS_RS12370 or WP_016705906.1

8. Glutathione:poly(4-glutamyl-cysteinyl)glycine 4-glutamylcysteinyltransferase
   (gamma-Glutamylcysteine)n-glycine + Reduced glutathione <-> [Glu(-Cys)]n+1-Gly + Glycine  (cytoplasm)
   Genes: WP_016706121.1

9. (5-L-Glutamyl)-L-Amino-Acid 5-Glutamyltransferase (Cyclizing), EC 2.3.2.4
   gamma-L-Glutamyl-L-cysteine -> 5-oxoprolinate + L-cysteine  (cytoplasm)
   Genes: WP_003874496.1

10. Gamma-glutamyltransferase, EC 2.3.2.2
   L-cysteinylglycine + L-glutamate -> Reduced glutathione + H2O  (cytoplasm)
   Genes: MAPS_RS17840 or MAPS_RS17845

11. trypanothione:hydroperoxide oxidoreductase
   N1,N8-Bis(glutathionyl)spermidine + Hydroperoxide <-> H2O + ROH + Trypanothione disulfide  (cytoplasm)
   Genes: WP_003872362.1 or WP_003876214.1 or WP_003877417.1 or WP_003876731.1